One subsystem of iYL1228 strain model KP12778, a genome-scale metabolic model of Klebsiella pneumoniae strain KP12778: 42 reactions and 29 genes.

- ATP C10H12N5O13P3 [cytosol] + Core oligosaccharide lipid A [cytosol] + H2O [cytosol] → ADP C10H12N5O10P2 [cytosol] + Core oligosaccharide lipid A [periplasm] + H+ [cytosol] + Phosphate [cytosol]. Core oligosaccharide lipid A transport via ABC system (periplasm), encoded by msbA.
- Core oligosaccharide lipid A + Undecaprenyl phosphate-4-amino-4-deoxy-L-arabinose → 4-Amino-4-deoxy-L-arabinose modified core oligosaccharide lipid A + Undecaprenyl phosphate in the periplasm. 4-amino-4-deoxy-L-arabinotransferase (LPS lipid A modification, periplasmic face of membrane)), encoded by arnT.
- Undecaprenyl phosphate [periplasm] → Undecaprenyl phosphate [cytosol]. Undecaprenyl phosphate transport (cytoplasm to periplasm), no gene assigned.
- Undecaprenyl-diphospho N-acetylglucosamine-N-acetylmannosaminuronate-N-acetamido-4,6-dideoxy-D-galactose [cytosol] → Undecaprenyl-diphospho N-acetylglucosamine-N-acetylmannosaminuronate-N-acetamido-4,6-dideoxy-D-galactose [periplasm]. Enterobacterial common antigen transferase (flippase, cytoplasm to periplasm), encoded by wzx.
- 2 Undecaprenyl-diphospho N-acetylglucosamine-N-acetylmannosaminuronate-N-acetamido-4,6-dideoxy-D-galactose → (enterobacterial common antigen)x2 undecaprenyl-diphosphate + H+ + Undecaprenyl diphosphate in the periplasm. Enterobacterial common antigen polymerase (periplasm), encoded by wzz and wzy.
- (enterobacterial common antigen)x2 undecaprenyl-diphosphate + Undecaprenyl-diphospho N-acetylglucosamine-N-acetylmannosaminuronate-N-acetamido-4,6-dideoxy-D-galactose → (enterobacterial common antigen)x3 undecaprenyl-diphosphate + H+ + Undecaprenyl diphosphate in the periplasm. Enterobacterial common antigen polymerase (periplasm), encoded by wzz and wzy.
- (enterobacterial common antigen)x3 undecaprenyl-diphosphate + Undecaprenyl-diphospho N-acetylglucosamine-N-acetylmannosaminuronate-N-acetamido-4,6-dideoxy-D-galactose → (enterobacterial common antigen)x4 undecaprenyl-diphosphate + H+ + Undecaprenyl diphosphate in the periplasm. Enterobacterial common antigen polymerase (periplasm), encoded by wzz and wzy.
- NAD+ + UDPgalacturonate ⇌ 2 H+ + NADH + UDP-D-glucuronate in the cytosol. UDP-galacturonate 4-epimerase, encoded by uge.
- NAD+ + UDP-D-glucuronate → CO2 + NADH + UDP-4-keto-pyranose in the cytosol. UDP-glucuronate C-4'' decarboxylase (EC 1.1.1.305), encoded by yfbG.
- L-Glutamate + UDP-4-keto-pyranose ⇌ 2-Oxoglutarate + Uridine 5''-diphospho-{beta}-4-deoxy-4-amino-L-arabinose in the cytosol. UDP-4''-ketopentose:UDP-4-amino-4-deoxy-L-arabinose aminotransferase (EC 2.6.1.87), encoded by yfbE.
- 10-Formyltetrahydrofolate + Uridine 5''-diphospho-{beta}-4-deoxy-4-amino-L-arabinose → H+ + 5,6,7,8-Tetrahydrofolate + Uridine 5''-diphospho-{beta}-4-deoxy-4-formamido-L-arabinose in the cytosol. UDP-L-Ara4N formyltransferase (EC 2.1.2.13), encoded by yfbG.
- KDO(2)-lipid IV(A) [periplasm] → KDO(2)-lipid IV(A) [extracellular space]. KDO(2)-lipid IV A transport via vector (periplasm to extracellular), no gene assigned.
- D-Arabinose 5-phosphate + H2O + Phosphoenolpyruvate → 3-Deoxy-D-manno-octulosonate 8-phosphate + Phosphate in the cytosol. 3-deoxy -D-manno-octulosonic -acid 8-phosphate synthase (EC 2.5.1.55), encoded by kdsA.
- H2O + 3-Deoxy-D-manno-octulosonate 8-phosphate → 3-Deoxy-D-manno-2-octulosonate + Phosphate in the cytosol. 3-deoxy-manno-octulosonate-8-phosphatase (EC 3.1.3.45), encoded by yrbI.
- CTP C9H12N3O14P3 + 3-Deoxy-D-manno-2-octulosonate → CMP-3-deoxy-D-manno-octulosonate + Diphosphate in the cytosol. 3-deoxy-manno-octulosonate cytidylyltransferase (EC 2.7.7.38), encoded by kdsB.
- CMP-3-deoxy-D-manno-octulosonate + 2,3,2'3'-Tetrakis(beta-hydroxymyristoyl)-D-glucosaminyl-1,6-beta-D-glucosamine 1,4'-bisphosphate → CMP C9H12N3O8P + H+ + KDO-lipid IV(A) in the cytosol. 3-deoxy-D-manno-octulosonic acid transferase (EC 2.4.99.12), encoded by waaA.
- CMP-3-deoxy-D-manno-octulosonate + KDO-lipid IV(A) → CMP C9H12N3O8P + H+ + KDO(2)-lipid IV(A) in the cytosol. 3-deoxy-D-manno-octulosonic acid transferase (EC 2.4.99.13), encoded by waaA.
- Dodecanoyl-ACP (n-C12:0ACP) + KDO(2)-lipid IV(A) → Acyl carrier protein + KDO(2)-lipid IV(A) with laurate in the cytosol. Endotoxin Synthesis (lauroyl transferase) (EC 2.3.1.241), encoded by htrB.
- (R)-3-Hydroxytetradecanoyl-[acyl-carrier protein] + UDP-N-acetyl-D-glucosamine ⇌ Acyl carrier protein + UDP-3-O-(3-hydroxytetradecanoyl)-N-acetylglucosamine in the cytosol. UDP-N-acetylglucosamine acyltransferase (EC 2.3.1.129), encoded by lpxA.
- H2O + UDP-3-O-(3-hydroxytetradecanoyl)-N-acetylglucosamine → Acetate + UDP-3-O-(3-hydroxytetradecanoyl)-D-glucosamine in the cytosol. UDP-3-O-acetylglucosamine deacetylase (EC 3.5.1.108), encoded by lpxC.
- (R)-3-Hydroxytetradecanoyl-[acyl-carrier protein] + UDP-3-O-(3-hydroxytetradecanoyl)-D-glucosamine → Acyl carrier protein + H+ + UDP-2,3-bis(3-hydroxytetradecanoyl)glucosamine in the cytosol. UDP-3-O-(3-hydroxymyristoyl)glucosamine acyltransferase (EC 2.3.1.191), encoded by lpxD.
- 2,3-Bis(3-hydroxytetradecanoyl)-beta-D-glucosaminyl 1-phosphate + UDP-2,3-bis(3-hydroxytetradecanoyl)glucosamine → H+ + Lipid A Disaccharide + UDP C9H11N2O12P2 in the cytosol. Lipid A disaccaride synthase (EC 2.4.1.182), encoded by lpxB.
- H2O + UDP-2,3-bis(3-hydroxytetradecanoyl)glucosamine → 2 H+ + 2,3-Bis(3-hydroxytetradecanoyl)-beta-D-glucosaminyl 1-phosphate + UMP C9H11N2O9P in the cytosol. UDP-sugar hydrolase (EC 3.6.1.54), encoded by ybbF.
- KDO(2)-lipid IV(A) with laurate + Myristoyl-ACP (n-C14:0ACP) → Acyl carrier protein + KDO(2)-lipid (A) in the cytosol. Endotoxin Synthesis (myristoyl transferase) (EC 2.3.1.243), encoded by msbB.
- ADP-L-glycero-D-manno-heptose + KDO(2)-lipid (A) → ADP C10H12N5O10P2 + H+ + Heptosyl-kdo2-lipidA in the cytosol. Heptosyltransferase I (LPS core synthesis) (EC 2.4), encoded by waaC.
- ADP-L-glycero-D-manno-heptose + Heptosyl-kdo2-lipidA → ADP C10H12N5O10P2 + H+ + Heptosyl-heptosyl-kdo2-lipidA in the cytosol. Heptosyltransferase II (LPS core synthesis) (EC 2), encoded by waaF.
- ATP C10H12N5O13P3 [cytosol] + H2O [cytosol] + KDO(2)-lipid (A) [cytosol] → ADP C10H12N5O10P2 [cytosol] + H+ [cytosol] + KDO(2)-lipid (A) [periplasm] + Phosphate [cytosol]. Lipid A transport via ABC system (periplasm), encoded by msbA.
- KDO(2)-lipid (A) + Phosphatidylethanolamine (dihexadec-9enoyl, n-C16:1) → 1,2-Diacyl-sn-glycerol (dihexadec-9-enoyl, n-C16:1) + Phosphoethanolamine KDO(2)-lipid (A) in the periplasm. Phosphoethanolamine transferase (c-C16:1), encoded by yhjW.
- KDO(2)-lipid (A) + Phosphatidylethanolamine (dioctadec-11-enoyl, n-C18:1) → 1,2-Diacyl-sn-glycerol (dioctadec-11-enoyl, n-C18:1) + Phosphoethanolamine KDO(2)-lipid (A) in the periplasm. Phosphoethanolamine transferase (c-C16:1), encoded by yhjW.
- Cis-hexadec-9-enoyl-[acyl-carrier protein] (n-C16:1) + KDO(2)-lipid IV(A) → Acyl carrier protein + KDO(2)-lipid IV(A) with palmitoleoyl in the cytosol. Endotoxin Synthesis (palmitoleoyl ACP), encoded by KPN_01167.
- KDO(2)-lipid IV(A) with palmitoleoyl + Myristoyl-ACP (n-C14:0ACP) → Acyl carrier protein + Cold adapted KDO(2)-lipid (A) in the cytosol. Endotoxin Synthesis (myristoyl transferase), encoded by msbB.
- ATP C10H12N5O13P3 [cytosol] + H2O [cytosol] + Cold adapted KDO(2)-lipid (A) [cytosol] → ADP C10H12N5O10P2 [cytosol] + H+ [cytosol] + Cold adapted KDO(2)-lipid (A) [periplasm] + Phosphate [cytosol]. Lipid (cold) A transport via ABC system (periplasm), encoded by msbA.
- Cold adapted KDO(2)-lipid (A) [periplasm] → Cold adapted KDO(2)-lipid (A) [extracellular space]. Cold lipid A transport via vector (periplasm to extracellular), no gene assigned.
- Core oligosaccharide lipid A + H+ + Hexadecanoate (n-C16:0) → H2O + Hepta-acylated core oligosaccharide lipid A (E. coli) in the extracellular space. Core oligosaccharide lipid A:hexadecanoate transferase (n-C16:0) (extracellular membrane), encoded by crcA.
- H+ + Hexadecanoate (n-C16:0) + KDO(2)-lipid (A) → H2O + Hepta-acylated KDO(2)-lipid (A) in the extracellular space. Lipid A:hexadecanoate transferase (n-C16:0) (extracellular membrane), encoded by crcA.
- Sedoheptulose 7-phosphate → D-Glycero-D-manno-heptose 7-phosphate in the cytosol. Sedoheptulose 7-phosphate isomerase (EC 5.3.1.28), encoded by lpcA.
- ATP C10H12N5O13P3 + D-Glycero-D-manno-heptose 7-phosphate → ADP C10H12N5O10P2 + D-Glycero-D-manno-heptose 1,7-bisphosphate + H+ in the cytosol. D-glycero-D-manno-heptose 7-phosphate kinase, encoded by ygiE.
- D-Glycero-D-manno-heptose 1,7-bisphosphate + H2O → D-Glycero-D-manno-heptose 1-phosphate + Phosphate in the cytosol. D-glycero-D-manno-heptose 1,7-bisphosphate phosphatase, encoded by gmhB.
- ATP C10H12N5O13P3 + D-Glycero-D-manno-heptose 1-phosphate + H+ → ADP-D-glycero-D-manno-heptose + Diphosphate in the cytosol. D-glycero-D-manno-hepose 1-phosphate adenyltransferase (EC 2.7.7.70), encoded by ygiE.
- ADP-D-glycero-D-manno-heptose → ADP-L-glycero-D-manno-heptose in the cytosol. ADP-D-glycero-D-manno-heptose epimerase (EC 5.1.3.20), encoded by hldD.
- ADP-L-glycero-D-manno-heptose + Phospho-heptosyl-heptosyl-kdo2-lipidA → ADP C10H12N5O10P2 + H+ + Heptosyl-phospho-heptosyl-heptosyl-kdo2-lipidA in the cytosol. Heptosyltransferase III (LPS core synthesis), encoded by waaQ.
- H2O + Undecaprenyl phosphate-4-amino-4-formyl-L-arabinose → Formate + Undecaprenyl phosphate-4-amino-4-deoxy-L-arabinose in the cytosol. Undecaprenyl phosphate-L-Ara4FN formylase, no gene assigned.

Genes: hldD, msbA, wzz, wzy, wzx, htrB, msbB, KPN_01167, uge, ygiE, gmhB, waaC, waaF, waaQ, kdsB, yrbI, kdsA, arnT, crcA, lpxB, waaA, yhjW, lpcA, lpxD, lpxA, yfbG, yfbE, lpxC, ybbF

Subsystem: Lipopolysaccharide Biosynthesis / Recycling